Folate Metabolism in an organism or community that the file does not name
Subsystem of NT5042 (franciscozorrilla/melanie_screen_GEMs), a genome-scale metabolic model of an organism or community that the file does not name. It holds 11 reactions and 7 genes.
The model file names no subsystems; reactions are grouped by the subsystem or pathway that their identifiers have in BiGG, VMH, KEGG or MetaCyc, so a group may be only a fragment of its pathway.

1. Glycolaldehyde dehydrogenase (GCALDD), EC 1.2.1.21
   Glycolaldehyde + H2O + NAD+ → Glycolate + 2 H+ + NADH  (cytosol)
   Genes: NC_014334_2_2187

2. Dihydrofolate reductase (DHFOR2)
   7,8-Dihydrofolate + NADP+ ⇌ NADPH + Folate  (cytosol)
   Genes: NC_014334_2_1247

3. Folate reductase (FOLR2), EC 1.5.1.3
   NADPH + Folate → 7,8-Dihydrofolate + NADP+  (cytosol)
   Genes: NC_014334_2_1247

4. Formate-tetrahydrofolate ligase (FTHFLi), EC 6.3.4.3
   ATP + Formate + 5,6,7,8-Tetrahydrofolate → 10-Formyltetrahydrofolate + ADP + Phosphate  (cytosol)
   Genes: NC_014334_2_1316

5. Methenyltetrahydrofolate cyclohydrolase (MTHFC), EC 3.5.4.9
   H2O + 5,10-Methenyltetrahydrofolate ⇌ 10-Formyltetrahydrofolate + H+  (cytosol)
   Genes: NC_014334_2_1316 or NC_014334_2_1484

6. 5-Formyltetrahydrofolate (GLUFT), EC 2.1.2.5
   5-Formyltetrahydrofolate + L-Glutamate + H+ → 5,6,7,8-Tetrahydrofolate + N-Formyl-L-glutamate  (cytosol)

7. Glycine Cleavage System (GLYCL), EC 2.1.2.10
   Glycine + NAD+ + 5,6,7,8-Tetrahydrofolate → CO2 + 5,10-Methylenetetrahydrofolate + NADH + Ammonium  (cytosol)
   Genes: NC_011352_1_27 or NC_014334_2_1045

8. Methylenetetrahydrofolate dehydrogenase (NADP) (MTHFD), EC 1.5.1.5
   5,10-Methylenetetrahydrofolate + NADP+ ⇌ 5,10-Methenyltetrahydrofolate + NADPH  (cytosol)
   Genes: NC_014334_2_1484

9. Tetrahydrofolate aminomethyltransferase (THFAT), EC 2.1.2.10
   H2O + 5,10-Methenyltetrahydrofolate → 5-Formyltetrahydrofolate + H+  (cytosol)

10. 5,10-methylenetetrahydrofolate reductase (NADH) (MTHFR2), EC 1.5.1.20
   2 H+ + 5,10-Methylenetetrahydrofolate + NADH → 5-Methyltetrahydrofolate + NAD+  (cytosol)
   Genes: NC_014334_2_505

11. 5,10-methylenetetrahydrofolate reductase (NADH) (MTHFR2_1), EC 1.5.1.20
   H+ + 5,10-Methylenetetrahydrofolate + NADH → 5-Methyltetrahydrofolate + NAD+  (cytosol)
   Genes: NC_014334_2_505

Genes: NC_014334_2_1247, NC_014334_2_1316, NC_014334_2_2187, NC_011352_1_27, NC_014334_2_1045, NC_014334_2_1484, NC_014334_2_505